A KEGG organism pathway
Organism: Candidatus Kinetoplastidibacterium blastocrithidiae TCC012E (Prokaryotes > Bacteria > Betaproteobacteria > Kinetoplastidibacterium)
Genes are placed on KEGG's reference pathway by orthology. The organism may not use every step.

[Genes]
- BCUE_0754: DNA ligase (NAD+) [K01972; EC 6.5.1.2]
- BCUE_0427: DNA polymerase III subunit alpha [K02337; EC 2.7.7.7]
- BCUE_0208: DNA polymerase III subunit beta [K02338; EC 2.7.7.7]
- BCUE_0717: DNA polymerase III subunit chi [K02339; EC 2.7.7.7]
- BCUE_0403: DNA polymerase III subunit delta [K02340; EC 2.7.7.7]
- BCUE_0580: DNA polymerase III subunit delta' [K02341; EC 2.7.7.7]
- BCUE_0014: DNA polymerase III subunit epsilon [K02342; EC 2.7.7.7]
- BCUE_0363: DNA polymerase III subunit gamma/tau [K02343; EC 2.7.7.7]
- BCUE_0140: single-strand DNA-binding protein Ssb [K03111]
- BCUE_0382: DNA mismatch repair protein MutS [K03555]
- BCUE_0848: DNA mismatch repair protein MutL [K03572]
- BCUE_0522: exodeoxyribonuclease VII large subunit [K03601; EC 3.1.11.6]
- BCUE_0629: exodeoxyribonuclease VII small subunit [K03602; EC 3.1.11.6]
- BCUE_0469: ATP-dependent DNA helicase uvrD [K03657; EC 5.6.2.4]
- BCUE_0541: single-stranded-DNA-specific exonuclease RecJ [K07462; EC 3.1.-.-]

Name of this pathway: Mismatch repair - Candidatus Kinetoplastidibacterium blastocrithidiae TCC012E
KEGG pathway kbt03430
Class: Genetic Information Processing > Replication and repair
